Nucleotide Metabolism in Clostridium botulinum B str Eklund 17B NRP
Subsystem of EMBL GEMs Clostridium botulinum B str Eklund 17B NRP, a genome-scale metabolic model of Clostridium botulinum B str Eklund 17B NRP. It holds 4 reactions and 4 genes.
The model file names no subsystems; reactions are grouped by the subsystem or pathway that their identifiers have in BiGG, VMH, KEGG or MetaCyc, so a group may be only a fragment of its pathway.

1. Adenylate kinase (Inorganic triphosphate) (ADK2), EC 2.7.4.3
   AMP + Inorganic triphosphate ⇌ ADP + Diphosphate  (cytosol)
   Genes: WP_012423752.1

2. CMP deaminase (CMPDAi), EC 3.5.4.12
   CMP + H+ + H2O → Ammonium + UMP  (cytosol)
   Genes: WP_012423888.1

3. CTP synthase  NH3 (CTPS1), EC 6.3.4.2
   ATP + Ammonium + UTP → ADP + CTP + 2 H+ + Phosphate  (cytosol)
   Genes: WP_012423236.1

4. 5-Methylcytosine aminohydrolase (MCSNAH), EC 3.5.4.1
   H+ + H2O + 5-Methylcytosine ⇌ Ammonium + Thymine  (cytosol)
   Genes: WP_012425084.1